BiGG (Jingyi-Cai/OptME): Transport (part 1 of 3)
Organism: an organism or community that the file does not name
653 reactions.
The model file names no subsystems; reactions are grouped by the subsystem or pathway that their identifiers have in BiGG, VMH, KEGG or MetaCyc, so a group may be only a fragment of its pathway.

1. DsbA protein reoxidation reaction (aerobic)
   Periplasmic protein disulfide isomerase I (reduced) [compartment p] + Ubiquinone-8 [cytosol] -> Periplasmic protein disulfide isomerase I (oxidized) [compartment p] + Ubiquinol-8 [cytosol]

2. DsbA protein reoxidation reaction (anaerobic)
   Periplasmic protein disulfide isomerase I (reduced) [compartment p] + Menaquinone 8 [cytosol] -> Periplasmic protein disulfide isomerase I (oxidized) [compartment p] + Menaquinol 8 [cytosol]

3. Cytosine transport in via proton symport
   Cytosine [extracellular space] + H+ [extracellular space] -> Cytosine [cytosol] + H+ [cytosol]

4. Inositol transport in via proton symport
   H+ [extracellular space] + Myo-Inositol [extracellular space] <-> H+ [cytosol] + Myo-Inositol [cytosol]

5. Myo-Inositol transport (transport mechanism unknown - evidence from biolog data)
   Myo-Inositol [extracellular space] <-> Myo-Inositol [cytosol]

6. Inosine transport in via proton symport
   H+ [extracellular space] + Inosine [extracellular space] <-> H+ [cytosol] + Inosine [cytosol]

7. L malate reversible transport via proton symport
   H+ [extracellular space] + L-Malate [extracellular space] <-> H+ [cytosol] + L-Malate [cytosol]

8. Malate transport via diffusion (periplasm to cytosol)
   H+ [compartment p] + L-Malate [compartment p] <-> H+ [cytosol] + L-Malate [cytosol]

9. L tryptophan reversible transport via proton symport
   H+ [extracellular space] + L-Tryptophan [extracellular space] <-> H+ [cytosol] + L-Tryptophan [cytosol]

10. L tyrosine reversible transport via proton symport
   H+ [extracellular space] + L-Tyrosine [extracellular space] <-> H+ [cytosol] + L-Tyrosine [cytosol]

11. Uracil transport in via proton symport
   H+ [extracellular space] + Uracil [extracellular space] -> H+ [cytosol] + Uracil [cytosol]

12. L valine reversible transport via proton symport
   H+ [extracellular space] + L-Valine [extracellular space] <-> H+ [cytosol] + L-Valine [cytosol]

13. L-alanine transport via ABC system
   L-Alanine [extracellular space] + ATP [cytosol] + H2O [cytosol] -> ADP [cytosol] + L-Alanine [cytosol] + H+ [cytosol] + Phosphate [cytosol]

14. L-aspartate transport via ABC system, EC 3.6.3.21
   L-Aspartate [extracellular space] + ATP [cytosol] + H2O [cytosol] -> ADP [cytosol] + L-Aspartate [cytosol] + H+ [cytosol] + Phosphate [cytosol]

15. Citrate-Mg transport in via proton symport
   Citrate-Mg [extracellular space] + H+ [extracellular space] -> Citrate-Mg [cytosol] + H+ [cytosol]

16. L-carnitine transport via ABC system
   ATP [cytosol] + L-Carnitine [extracellular space] + H2O [cytosol] -> ADP [cytosol] + L-Carnitine [cytosol] + H+ [cytosol] + Phosphate [cytosol]

17. L-cysteine transport via ABC system, EC 3.6.3.21
   ATP [cytosol] + L-Cysteine [extracellular space] + H2O [cytosol] -> ADP [cytosol] + L-Cysteine [cytosol] + H+ [cytosol] + Phosphate [cytosol]

18. D-alanine transport via proton symport
   D-Alanine [extracellular space] + H+ [extracellular space] <-> D-Alanine [cytosol] + H+ [cytosol]

19. Peptidoglycan dimer transpeptidation (short strand)
   9 H2O [cytosol] + 6 Peptide C2H4NO2RC2H2NOR [compartment w] <-> Acetylglucosamine--N-acetylmuramoyl-(tetrapeptide) diphospho-undecaprenol dimer with L-(gly)5-D cross-link strand length 6 [compartment w] + 12 D-Alanine [cytosol] + 6 H+ [cytosol] + 5 Undecaprenyl diphosphate [compartment w]

20. Peptidoglycan dimer transpeptidation (long strand)
   78 H2O [cytosol] + 26 Peptide C2H4NO2RC2H2NOR [compartment w] <-> Acetylglucosamine--N-acetylmuramoyl-(tetrapeptide) diphospho-undecaprenol dimer with L-(gly)5-D cross-link strand length 26 [compartment w] + 94 D-Alanine [cytosol] + 26 H+ [cytosol] + 25 Undecaprenyl diphosphate [compartment w]

21. D-gluconate transport via proton symport, reversible
   D-Gluconate [extracellular space] + H+ [extracellular space] <-> D-Gluconate [cytosol] + H+ [cytosol]

22. Glycine betaine transport via proton symport, reversible
   Glycine betaine [extracellular space] + H+ [extracellular space] <-> Glycine betaine [cytosol] + H+ [cytosol]

23. Glycerol-3-phosphate : phosphate antiporter
   Glycerol 3-phosphate [extracellular space] + Phosphate [cytosol] -> Glycerol 3-phosphate [cytosol] + Phosphate [extracellular space]

24. Glycerol-3-phosphate dehydrogenase (periplasm;PQ)
   Glycerol 3-phosphate [cytosol] + Plastoquinone [y] -> Dihydroxyacetone phosphate [cytosol] + Plastoquinol [y]

25. Cytochrome oxidase bd (2 protons) (periplasm)
   4 H+ [cytosol] + O2 [cytosol] + 2 Plastoquinol [y] -> 2 H2O [cytosol] + 4 H+ [compartment p] + 2 Plastoquinone [y]

26. Proline dehydrogenase (cytosol;plastoquinone-9)
   Plastoquinone [y] + L-Proline [cytosol] -> 1-Pyrroline-5-carboxylate [cytosol] + H+ [cytosol] + Plastoquinol [y]

27. Amine oxidase (L-Arginine,periplasm)
   L-Arginine [cytosol] + H2O [cytosol] + Plastoquinone [y] -> 5-Guanidino-2-oxopentanoate [cytosol] + H+ [cytosol] + Ammonia [cytosol] + Plastoquinol [y]

28. NADH dehydrogenase 2 (plastoquinone-9) (periplasm)
   H+ [cytosol] + Nicotinamide adenine dinucleotide - reduced [cytosol] + Plastoquinone [y] -> Nicotinamide adenine dinucleotide [cytosol] + Plastoquinol [y]

29. PQ9 transport via diffusion (cytosolic membrane)
   Plastoquinone [cytosol] <-> Plastoquinone [y]

30. NAD(P)H dehydrogenase (plastoquinone-9 & 4 protons) (periplasm)
   5 H+ [cytosol] + Nicotinamide adenine dinucleotide phosphate - reduced [cytosol] + Plastoquinone [y] -> 4 H+ [compartment p] + Nicotinamide adenine dinucleotide phosphate [cytosol] + Plastoquinol [y]

31. Succinate dehydrogenase (periplasm)
   Plastoquinone [y] + Succinate [cytosol] -> Fumarate [cytosol] + Plastoquinol [y]

32. Citrate/fumaratetransporter
   Citrate [mitochondrion] + Fumarate [cytosol] <-> Citrate [cytosol] + Fumarate [mitochondrion]

33. Citrate transport out via proton antiport
   Citrate [cytosol] + H+ [extracellular space] <-> Citrate [extracellular space] + H+ [cytosol]

34. Iron  III  dicitrate transport via ABC system
   ATP [cytosol] + 2 Citrate [extracellular space] + Iron (Fe3+) [extracellular space] + H2O [cytosol] -> ADP [cytosol] + 2 Citrate [cytosol] + Iron (Fe3+) [cytosol] + H+ [cytosol] + Phosphate [cytosol]

35. Citrate transport via ABC system
   ATP [cytosol] + Citrate [extracellular space] + H2O [cytosol] -> ADP [cytosol] + Citrate [cytosol] + H+ [cytosol] + Phosphate [cytosol]

36. Citrate transport in via Co complex
   Citrate [extracellular space] + Co2+ [extracellular space] + H+ [extracellular space] -> Citrate [cytosol] + Co2+ [cytosol] + H+ [cytosol]

37. Cobalt (Co+2) transport via diffusion (extracellular to cytoplasm)
   Co2+ [cytosol] <-> Co2+ [extracellular space]

38. Cobalt transport via ABC system
   ATP [cytosol] + Co2+ [extracellular space] + H2O [cytosol] -> ADP [cytosol] + Co2+ [cytosol] + H+ [cytosol] + Phosphate [cytosol]

39. Citrate transport in via Zn complex
   Citrate [extracellular space] + H+ [extracellular space] + Zinc [extracellular space] -> Citrate [cytosol] + H+ [cytosol] + Zinc [cytosol]

40. Zinc transport out via antiport
   H+ [extracellular space] + Potassium [extracellular space] + Zinc [cytosol] -> H+ [cytosol] + Potassium [cytosol] + Zinc [extracellular space]

41. Ammonium transport out via K+ antiport
   Potassium [cytosol] + Ammonium [extracellular space] -> Potassium [extracellular space] + Ammonium [cytosol]

42. Cadminum transport out via antiport
   Cadmium [cytosol] + H+ [extracellular space] + Potassium [extracellular space] -> Cadmium [extracellular space] + H+ [cytosol] + Potassium [cytosol]

43. CD2abc2, EC 3.6.3.46
   ATP [cytosol] + Cadmium [extracellular space] + H2O [cytosol] -> ADP [cytosol] + Cadmium [cytosol] + H+ [cytosol] + Phosphate [cytosol]

44. Cadmium transport out via ABC system, EC 3.6.3.3, 3.6.3.46
   ATP [cytosol] + Cadmium [cytosol] + H2O [cytosol] -> ADP [cytosol] + Cadmium [extracellular space] + H+ [cytosol] + Phosphate [cytosol]

45. NAKtr
   Potassium [cytosol] + Sodium [extracellular space] <-> Potassium [extracellular space] + Sodium [cytosol]

46. Potassium ABC transporter, EC 3.6.3.10, 3.6.3.12
   ATP [cytosol] + H2O [cytosol] + Potassium [extracellular space] -> ADP [cytosol] + H+ [cytosol] + Potassium [cytosol] + Phosphate [cytosol]

47. Potassium transport via uniport (facilitated diffusion)
   Potassium [extracellular space] <-> Potassium [cytosol]

48. Na+/K+ Exchanging ATPase, EC 3.6.3.9
   ATP [cytosol] + H2O [cytosol] + Potassium [extracellular space] + Sodium [cytosol] -> ADP [cytosol] + H+ [cytosol] + Potassium [cytosol] + Sodium [extracellular space] + Phosphate [cytosol]

49. Zinc transport via ABC system, EC 3.6.3.5
   ATP [cytosol] + H2O [cytosol] + Zinc [extracellular space] -> ADP [cytosol] + H+ [cytosol] + Phosphate [cytosol] + Zinc [cytosol]

50. Citrate transport via acetate antiport
   Acetate [cytosol] + Citrate [extracellular space] -> Acetate [extracellular space] + Citrate [cytosol]

51. Acetate reversible transport via proton symport
   Acetate [extracellular space] + H+ [cytosol] <-> Acetate [cytosol] + H+ [extracellular space]

52. Citrate transport in via Mg complex
   Citrate [extracellular space] + H+ [extracellular space] + Magnesium [extracellular space] -> Citrate [cytosol] + H+ [cytosol] + Magnesium [cytosol]

53. Magnesium transport in/out via permease (no H+)
   Magnesium [cytosol] <-> Magnesium [extracellular space]

54. Magnesium transport via ABC system, EC 3.6.3.2
   ATP [cytosol] + H2O [cytosol] + Magnesium [extracellular space] -> ADP [cytosol] + H+ [cytosol] + Magnesium [cytosol] + Phosphate [cytosol]

55. Isocitrate transport in via Mg complex
   H+ [extracellular space] + Isocitrate [extracellular space] + Magnesium [extracellular space] -> H+ [cytosol] + Isocitrate [cytosol] + Magnesium [cytosol]

56. Citrate transport in via Mn complex
   Citrate [extracellular space] + H+ [extracellular space] + Manganese [extracellular space] -> Citrate [cytosol] + H+ [cytosol] + Manganese [cytosol]

57. Mn2t
   2 H+ [cytosol] + Manganese [extracellular space] <-> 2 H+ [extracellular space] + Manganese [cytosol]

58. T0034b, EC 3.6.3.35
   ATP [cytosol] + H2O [cytosol] + Manganese [cytosol] -> ADP [cytosol] + H+ [cytosol] + Manganese [extracellular space] + Phosphate [cytosol]

59. Manganese transport via ABC system, EC 3.6.3.35
   ATP [cytosol] + H2O [cytosol] + Manganese [extracellular space] -> ADP [cytosol] + H+ [cytosol] + Manganese [cytosol] + Phosphate [cytosol]

60. Manganese transport in via proton symport
   H+ [extracellular space] + Manganese [extracellular space] -> H+ [cytosol] + Manganese [cytosol]

61. Citrate transport in via Ni complex
   Citrate [extracellular space] + H+ [extracellular space] + Nickel [extracellular space] -> Citrate [cytosol] + H+ [cytosol] + Nickel [cytosol]

62. Nickel transport in/out via permease(noH+)
   Nickel [cytosol] <-> Nickel [extracellular space]

63. Nickel transport via ABC system, EC 3.6.3.24
   ATP [cytosol] + H2O [cytosol] + Nickel [extracellular space] -> ADP [cytosol] + H+ [cytosol] + Nickel [cytosol] + Phosphate [cytosol]

64. Citrate transport in via Ca complex
   Calcium [extracellular space] + Citrate [extracellular space] + H+ [extracellular space] -> Calcium [cytosol] + Citrate [cytosol] + H+ [cytosol]

65. Calcium transport inout via proton antiporter
   Calcium [cytosol] + H+ [extracellular space] <-> Calcium [extracellular space] + H+ [cytosol]

66. Calciumtransportin/outvia proton antiporter(mitochondrial)
   Calcium [mitochondrion] + H+ [cytosol] <-> Calcium [cytosol] + H+ [mitochondrion]

67. Calcium efflux  via ABC system, EC 3.6.3, 3.6.3.8
   ATP [cytosol] + Calcium [cytosol] + H2O [cytosol] -> ADP [cytosol] + Calcium [extracellular space] + H+ [cytosol] + Phosphate [cytosol]

68. Succinate dehydrogenase
   Flavin adenine dinucleotide reduced [mitochondrial membrane] + Fumarate [mitochondrion] -> Flavin adenine dinucleotide oxidized [mitochondrion] + Succinate [mitochondrion]

69. SUCCtmt
   Succinate [mitochondrion] <-> Succinate [cytosol]

70. Tartrate/succinate antiporter
   Succinate [cytosol] + L-tartrate [extracellular space] <-> Succinate [extracellular space] + L-tartrate [cytosol]

71. Na+/succinate symporter
   Sodium [extracellular space] + Succinate [extracellular space] -> Sodium [cytosol] + Succinate [cytosol]

72. Succinate transport via diffusion (periplasm to cytosol)
   H+ [compartment p] + Succinate [compartment p] <-> H+ [cytosol] + Succinate [cytosol]

73. L-tartrate transport (transport mechanism unknown - evidence from biolog data)
   L-tartrate [extracellular space] <-> L-tartrate [cytosol]

74. Fumarate reversible transport via symport
   Fumarate [extracellular space] + H+ [extracellular space] <-> Fumarate [cytosol] + H+ [cytosol]

75. FUMt3
   Fumarate [cytosol] + H+ [extracellular space] -> Fumarate [extracellular space] + H+ [cytosol]

76. Na+/fumarate symporter
   Fumarate [extracellular space] + Sodium [extracellular space] -> Fumarate [cytosol] + Sodium [cytosol]

77. Fumarate transport via diffusion (periplasm to cytosol)
   Fumarate [compartment p] + H+ [compartment p] <-> Fumarate [cytosol] + H+ [cytosol]

78. Glycerol-3-phosphate dehydrogenase (thylakoid;PQ)
   Glycerol 3-phosphate [cytosol] + Plastoquinone [thylakoid lumen] -> Dihydroxyacetone phosphate [cytosol] + Plastoquinol [thylakoid lumen]

79. Cytochrome oxidase bd (2 protons) (lumen)
   4 H+ [cytosol] + O2 [cytosol] + 2 Plastoquinol [thylakoid lumen] -> 2 H2O [compartment l] + 4 H+ [compartment l] + 2 Plastoquinone [thylakoid lumen]

80. Proline dehydrogenase (thylakoid;plastoquinone-9)
   Plastoquinone [thylakoid lumen] + L-Proline [cytosol] -> 1-Pyrroline-5-carboxylate [cytosol] + H+ [cytosol] + Plastoquinol [thylakoid lumen]

81. Cytochrome b6/f complex
   Reduced ferredoxin [cytosol] + 2 H+ [cytosol] + Heme X located in the Cytochrome-b6/f complex, [thylakoid lumen] + Plastoquinone [thylakoid lumen] -> Oxidized ferredoxin [cytosol] + Heme X located in the Cytochrome-b6/f complex, protonated [thylakoid lumen] + Plastoquinol [thylakoid lumen]

82. Cytochrome b6/f complex
   Reduced ferredoxin [cytosol] + Heme X located in the Cytochrome-b6/f complex, protonated [thylakoid lumen] -> Oxidized ferredoxin [cytosol] + Heme X located in the Cytochrome-b6/f complex, [thylakoid lumen]

83. PQ9 transport via diffusion (thylakoid)
   Plastoquinone [cytosol] <-> Plastoquinone [thylakoid lumen]

84. Active co2 transporter facilitator (tilacoide)
   CO2 [compartment p] + H2O [cytosol] + 3 H+ [cytosol] + Nicotinamide adenine dinucleotide phosphate - reduced [cytosol] + Plastoquinone [thylakoid lumen] -> 3 H+ [thylakoid lumen] + Bicarbonate [cytosol] + Nicotinamide adenine dinucleotide phosphate [cytosol] + Plastoquinol [thylakoid lumen]

85. HCO3 transport via diffusion (cytosol to carboxysome)
   Bicarbonate [cytosol] -> Bicarbonate [peroxisome]

86. Bicarbonateapicoplasttransport via diffusion
   Bicarbonate [cytosol] <-> Bicarbonate [chloroplast]

87. Amine oxidase (L-Arginine,thylakoid)
   L-Arginine [cytosol] + H2O [cytosol] + Plastoquinone [thylakoid lumen] -> 5-Guanidino-2-oxopentanoate [cytosol] + H+ [cytosol] + Ammonia [cytosol] + Plastoquinol [thylakoid lumen]

88. NAD(P)H dehydrogenase (plastoquinone-9 & 4 protons) (thylakoid)
   5 H+ [cytosol] + Nicotinamide adenine dinucleotide phosphate - reduced [cytosol] + Plastoquinone [thylakoid lumen] -> 4 H+ [compartment l] + Nicotinamide adenine dinucleotide phosphate [cytosol] + Plastoquinol [thylakoid lumen]

89. Heme transport via ABC system, EC 3.6.3.41
   ATP [cytosol] + H2O [cytosol] + Protoheme [extracellular space] -> ADP [cytosol] + H+ [cytosol] + Protoheme [cytosol] + Phosphate [cytosol]

90. L-leucine transport via ABC system
   ATP [cytosol] + H2O [cytosol] + L-Leucine [extracellular space] -> ADP [cytosol] + H+ [cytosol] + L-Leucine [cytosol] + Phosphate [cytosol]

91. L-leucine transport in via sodium symport
   L-Leucine [compartment p] + Sodium [compartment p] <-> L-Leucine [cytosol] + Sodium [cytosol]

92. L leucine reversible transport via proton symport
   H+ [extracellular space] + L-Leucine [extracellular space] <-> H+ [cytosol] + L-Leucine [cytosol]

93. Maltose transport via ABC system, EC 3.6.3.19
   ATP [cytosol] + H2O [cytosol] + Maltose [extracellular space] -> ADP [cytosol] + H+ [cytosol] + Maltose [cytosol] + Phosphate [cytosol]

94. Sodium proton antiporter (H:NA is 2)
   2 H+ [extracellular space] + Sodium [cytosol] -> 2 H+ [cytosol] + Sodium [extracellular space]

95. Phosphate transport in/out via three Na+ symporter
   3 Sodium [extracellular space] + Phosphate [extracellular space] <-> 3 Sodium [cytosol] + Phosphate [cytosol]

96. Sulfate transport via ABC system, EC 3.6.3.25
   ATP [cytosol] + H2O [cytosol] + Sulfate [extracellular space] -> ADP [cytosol] + H+ [cytosol] + Phosphate [cytosol] + Sulfate [cytosol]

97. Octadecenoate transport via proton symport
   H+ [compartment p] + Octadecenoate (n-C18:1) [compartment p] -> H+ [cytosol] + Octadecenoate (n-C18:1) [cytosol]

98. Hexadecanoate transport via proton symport
   H+ [compartment p] + Hexadecanoate (n-C16:0) [compartment p] -> H+ [cytosol] + Hexadecanoate (n-C16:0) [cytosol]

99. Octadecanoate transport via proton symport
   H+ [compartment p] + Octadecanoate (n-C18:0) [compartment p] -> H+ [cytosol] + Octadecanoate (n-C18:0) [cytosol]

100. L-gulonate transport
   L-gulonate [extracellular space] <-> L-gulonate [compartment p]

101. Tetradecanoate transport via proton symport
   H+ [compartment p] + Tetradecanoate (n-C14:0) [compartment p] -> H+ [cytosol] + Tetradecanoate (n-C14:0) [cytosol]

102. Dodecanoate transport via proton symport
   Dodecanoate (n-C12:0) [compartment p] + H+ [compartment p] -> Dodecanoate (n-C12:0) [cytosol] + H+ [cytosol]

103. 4-hydroxy-L-threonine transport
   4-Hydroxy-L-threonine [extracellular space] <-> 4-Hydroxy-L-threonine [compartment p]

104. Na+/malate symporter
   L-Malate [extracellular space] + Sodium [extracellular space] -> L-Malate [compartment p] + Sodium [compartment p]

105. AAtr
   Acrylamide [extracellular space] <-> Acrylamide [cytosol]

106. L-glutamine transport via ABC system, EC 3.6.3.21
   ATP [cytosol] + L-Glutamine [extracellular space] + H2O [cytosol] -> ADP [cytosol] + L-Glutamine [cytosol] + H+ [cytosol] + Phosphate [cytosol]

107. PIMEtr
   Pimelate [extracellular space] <-> Pimelate [cytosol]

108. SKMt2
   H+ [extracellular space] + Shikimate [extracellular space] <-> H+ [cytosol] + Shikimate [cytosol]

109. Ppdima translocase
   Phenol phthiocerol dimycocerosate (Mtb) [cytosol] -> Phenol phthiocerol dimycocerosate (Mtb) [extracellular space]

110. PACt2r
   H+ [extracellular space] + Phenylacetic acid [extracellular space] <-> H+ [cytosol] + Phenylacetic acid [cytosol]

111. D-xylose transport via ABC system
   ATP [cytosol] + H2O [cytosol] + D-Xylose [extracellular space] -> ADP [cytosol] + H+ [cytosol] + Phosphate [cytosol] + D-Xylose [cytosol]

112. Tetradecanoate transport via proton symport
   H+ [extracellular space] + Tetradecanoate (n-C14:0) [extracellular space] -> H+ [cytosol] + Tetradecanoate (n-C14:0) [cytosol]

113. Thiosulfate transport via ABC system, EC 3.6.3.25
   ATP [cytosol] + H2O [cytosol] + Thiosulfate [extracellular space] -> ADP [cytosol] + H+ [cytosol] + Phosphate [cytosol] + Thiosulfate [cytosol]

114. MALTHPabc
   ATP [cytosol] + H2O [cytosol] + Maltoheptaose [extracellular space] -> ADP [cytosol] + H+ [cytosol] + Maltoheptaose [cytosol] + Phosphate [cytosol]

115. COAt
   Coenzyme A [extracellular space] <-> Coenzyme A [cytosol]

116. BMNt
   Bimane [cytosol] <-> Bimane [extracellular space]

117. Beta Alanine transport in via proton symport
   Beta-Alanine [extracellular space] + H+ [extracellular space] -> Beta-Alanine [cytosol] + H+ [cytosol]

118. ARB Dabc
   D Arabinose [extracellular space] + ATP [cytosol] + H2O [cytosol] -> ADP [cytosol] + D Arabinose [cytosol] + H+ [cytosol] + Phosphate [cytosol]

119. ACYSBMNt
   Acetyl-cystine-bimane [cytosol] <-> Acetyl-cystine-bimane [extracellular space]

120. D-galactose transport via ABC system, EC 3.6.3.17
   ATP [cytosol] + D-Galactose [extracellular space] + H2O [cytosol] -> ADP [cytosol] + D-Galactose [cytosol] + H+ [cytosol] + Phosphate [cytosol]

121. D-glucuronate transport via proton symport, reversible
   D-Glucuronate [extracellular space] + H+ [extracellular space] <-> D-Glucuronate [cytosol] + H+ [cytosol]

122. D-methionine transport via ABC system
   ATP [cytosol] + H2O [cytosol] + D-Methionine [extracellular space] -> ADP [cytosol] + H+ [cytosol] + D-Methionine [cytosol] + Phosphate [cytosol]

123. Taurine transport via ABC system, EC 3.6.3.36
   ATP [cytosol] + H2O [cytosol] + Taurine [extracellular space] -> ADP [cytosol] + H+ [cytosol] + Phosphate [cytosol] + Taurine [cytosol]

124. Diacetyl transport out via proton antiport
   Diacetyl [cytosol] + H+ [extracellular space] -> Diacetyl [extracellular space] + H+ [cytosol]

125. Diacetyl diffusion
   Diacetyl [cytosol] <-> Diacetyl [extracellular space]

126. Ydroxyphenylacetate transport in via proton symporter
   4-Hydroxyphenylacetate [extracellular space] + H+ [extracellular space] <-> 4-Hydroxyphenylacetate [cytosol] + H+ [cytosol]

127. RXN-8505
   4-Hydroxyphenylacetate [cytosol] + Flavin adenine dinucleotide reduced [cytosol] + H+ [cytosol] + O2 [cytosol] -> 3-4-Dihydroxyphenylacetate [cytosol] + Flavin adenine dinucleotide oxidized [cytosol] + H2O [cytosol] + H+ [compartment p]

128. NADH: quinone oxidoreductas, NQR-type
   4 H+ [cytosol] + Sodium [cytosol] + Nicotinamide adenine dinucleotide - reduced [cytosol] + Ubiquinone-8 [cytosol] -> 3 H+ [compartment p] + Sodium [compartment p] + Nicotinamide adenine dinucleotide [cytosol] + Ubiquinol-8 [cytosol]

129. O-antigen unit (O5) translocase
   H+ [compartment p] + Undecaprenyl diphosphate galactose-rhamnose-mannose-abequose-acetyl [cytosol] -> H+ [cytosol] + Undecaprenyl diphosphate galactose-rhamnose-mannose-abequose-acetyl [compartment p]

130. O-antigen unit (O5) translocase
   Undecaprenyl diphosphate galactose-rhamnose-mannose-abequose-acetyl [compartment p] -> Undecaprenyl diphosphate galactose-rhamnose-mannose-abequose-acetyl [extracellular space]

131. Trithionate transport
   Trithionate [extracellular space] -> Trithionate [compartment p]

132. O-antigen translocase
   Undecaprenyl diphosphate galactose-rhamnose-mannose-abequose [cytosol] <-> Undecaprenyl diphosphate galactose-rhamnose-mannose-abequose [compartment p]

133. O-antigen translocase
   Undecaprenyl diphosphate galactose-rhamnose-mannose-abequose [compartment p] <-> Undecaprenyl diphosphate galactose-rhamnose-mannose-abequose [extracellular space]

134. D-fructose transport in via proton symport (periplasm)
   D-Fructose [compartment p] + H+ [compartment p] -> D-Fructose [cytosol] + H+ [cytosol]

135. L-serine transport via ABC system (periplasm)
   ATP [cytosol] + H2O [cytosol] + L-Serine [compartment p] -> ADP [cytosol] + H+ [cytosol] + Phosphate [cytosol] + L-Serine [cytosol]

136. L-serine transport,apicoplast
   L-Serine [cytosol] <-> L-Serine [chloroplast]

137. L serine reversible transport via proton symport
   H+ [extracellular space] + L-Serine [extracellular space] <-> H+ [cytosol] + L-Serine [cytosol]

138. CYSTSERex
   L-Cysteate [extracellular space] + L-Serine [cytosol] -> L-Cysteate [cytosol] + L-Serine [extracellular space]

139. Spermidine transport in via proton symport
   H+ [compartment p] + Spermidine [compartment p] -> H+ [cytosol] + Spermidine [cytosol]

140. Sucrose ABC transporter (periplasm)
   ATP [cytosol] + H2O [cytosol] + Sucrose [compartment p] -> ADP [cytosol] + H+ [cytosol] + Phosphate [cytosol] + Sucrose [cytosol]

141. 4-Aminobenzoate transport via symport
   4-Aminobenzoate [extracellular space] + H+ [extracellular space] <-> 4-Aminobenzoate [cytosol] + H+ [cytosol]

142. ALACt2r
   (S)-2-Acetolactate [extracellular space] + H+ [extracellular space] <-> (S)-2-Acetolactate [cytosol] + H+ [cytosol]

143. Methanethiol diffusion
   Methanethiol [extracellular space] <-> Methanethiol [cytosol]

144. CH4t
   Methane [extracellular space] <-> Methane [cytosol]

145. DMSt
   Dimethyl sulfide [extracellular space] <-> Dimethyl sulfide [cytosol]

146. Ethanolamine transport inout via proton symport
   Ethanolamine [extracellular space] + H+ [extracellular space] <-> Ethanolamine [cytosol] + H+ [cytosol]

147. Folate transport via proton simport
   Folate [extracellular space] + H+ [extracellular space] <-> Folate [cytosol] + H+ [cytosol]

148. L lysine transport out via proton antiport reversible
   H+ [extracellular space] + L-Lysine [cytosol] <-> H+ [cytosol] + L-Lysine [extracellular space]

149. MMAt
   H+ [extracellular space] + Methylamine [extracellular space] <-> H+ [cytosol] + Methylamine [cytosol]

150. N2tr
   Nitrogen [extracellular space] <-> Nitrogen [cytosol]

151. Sulfate transport in via proton symport
   H+ [extracellular space] + Sulfate [extracellular space] -> H+ [cytosol] + Sulfate [cytosol]

152. UNK RBFDEGt
   Unknown riboflavin degradation product [extracellular space] <-> Unknown riboflavin degradation product [cytosol]

153. Oligo-cellulose transport via ABC system
   ATP [cytosol] + Cellulose (n=4 repeating units) [extracellular space] + H2O [cytosol] -> ADP [cytosol] + Cellulose (n=4 repeating units) [cytosol] + H+ [cytosol] + Phosphate [cytosol]

154. Galactomannan transport via ABC system
   ATP [cytosol] + Galactomannan(n=6 repeat units mannose, alpha-1,4 man) [extracellular space] + H2O [cytosol] -> ADP [cytosol] + Galactomannan(n=6 repeat units mannose, alpha-1,4 man) [cytosol] + H+ [cytosol] + Phosphate [cytosol]

155. Glucomannan transport via ABC system
   ATP [cytosol] + Glucomannan (n=4 repeat units, glc beta-1,4 man) [extracellular space] + H2O [cytosol] -> ADP [cytosol] + Glucomannan (n=4 repeat units, glc beta-1,4 man) [cytosol] + H+ [cytosol] + Phosphate [cytosol]

156. Glucomannan transport via ABC system
   ATP [cytosol] + Glucomannan (n=6 repeat units, glc beta-1,4 man) [extracellular space] + H2O [cytosol] -> ADP [cytosol] + Glucomannan (n=6 repeat units, glc beta-1,4 man) [cytosol] + H+ [cytosol] + Phosphate [cytosol]

157. Glucan transport via ATP transporter
   ATP [cytosol] + Beta-1,3/1,4-glucan (Barley, n=4, Glc beta1->3,4 Glc) [extracellular space] + H2O [cytosol] -> ADP [cytosol] + Beta-1,3/1,4-glucan (Barley, n=4, Glc beta1->3,4 Glc) [cytosol] + H+ [cytosol] + Phosphate [cytosol]

158. Bicarbonate transport via ABC
   ATP [cytosol] + H2O [cytosol] + Bicarbonate [extracellular space] -> ADP [cytosol] + H+ [cytosol] + Bicarbonate [cytosol] + Phosphate [cytosol]

159. Mannobiose transport via ABC transporter
   ATP [cytosol] + H2O [cytosol] + Mannobiose (beta-1,4) [extracellular space] -> ADP [cytosol] + H+ [cytosol] + Mannobiose (beta-1,4) [cytosol] + Phosphate [cytosol]

160. Xylobiose ABC transport
   ATP [cytosol] + H2O [cytosol] + Xylobiose [extracellular space] -> ADP [cytosol] + H+ [cytosol] + Phosphate [cytosol] + Xylobiose [cytosol]

161. Citrulline reversible transport via proton symport
   L-Citrulline [extracellular space] + H+ [extracellular space] <-> L-Citrulline [cytosol] + H+ [cytosol]

162. Ferredoxin:NAD oxidoreductase ( 2 protons traslocation)
   Ferredoxin (reduced form 4:2) [cytosol] + 3 H+ [cytosol] + Nicotinamide adenine dinucleotide [cytosol] <-> Ferredoxin (oxidized form 4:2) [cytosol] + 2 H+ [extracellular space] + Nicotinamide adenine dinucleotide - reduced [cytosol]

163. Ferric iron uptake, plasma membrane
   Iron (Fe3+) [extracellular space] -> Iron (Fe3+) [cytosol]

164. 3  AMP transport inout via proton symport
   3 AMP [extracellular space] + H+ [extracellular space] <-> 3 AMP [cytosol] + H+ [cytosol]

165. Guanosine 3  phsophate transport inout via proton symport
   Guanosine 3 phosphate [extracellular space] + H+ [extracellular space] <-> Guanosine 3 phosphate [cytosol] + H+ [cytosol]

166. 3GMP transport via diffusion (extracellular to cytoplasm)
   Guanosine 3 phosphate [extracellular space] <-> Guanosine 3 phosphate [cytosol]

167. 5 Methylthio D ribose transport inout via proton symport
   5-Methylthio-D-ribose [extracellular space] + H+ [extracellular space] <-> 5-Methylthio-D-ribose [cytosol] + H+ [cytosol]

168. Arsenate transporter
   Arsenate AsHO4 [cytosol] -> Arsenate AsHO4 [extracellular space]

169. Arsenite transporter via uniport
   Arsenite [cytosol] -> Arsenite [extracellular space]

170. Bile acid transport in via sodium symport
   Bile acid [extracellular space] + Sodium [extracellular space] -> Bile acid [cytosol] + Sodium [cytosol]

171. CMP transport inout via proton symport
   CMP [extracellular space] + H+ [extracellular space] <-> CMP [cytosol] + H+ [cytosol]

172. Crotonobetaine transport in via ABC system
   ATP [cytosol] + Crotonobetaine [extracellular space] + H2O [cytosol] -> ADP [cytosol] + Crotonobetaine [cytosol] + H+ [cytosol] + Phosphate [cytosol]

173. Dextrin transport in via proton symport
   Dextrin [extracellular space] + H+ [extracellular space] -> Dextrin [cytosol] + H+ [cytosol]

174. Dipeptide transport via ABC system  met ala
   ATP [cytosol] + H2O [cytosol] + Met L ala L [extracellular space] -> ADP [cytosol] + H+ [cytosol] + Met L ala L [cytosol] + Phosphate [cytosol]

175. Dipeptide transport via ABC system  gly pro L
   ATP [cytosol] + Gly pro L [extracellular space] + H2O [cytosol] -> ADP [cytosol] + Gly pro L [cytosol] + H+ [cytosol] + Phosphate [cytosol]

176. Dipeptide transport via ABC system  cgly
   ATP [cytosol] + Cys Gly [extracellular space] + H2O [cytosol] -> ADP [cytosol] + Cys Gly [cytosol] + H+ [cytosol] + Phosphate [cytosol]

177. Dipeptide transport via ABC system  ala gln
   Ala Gln [extracellular space] + ATP [cytosol] + H2O [cytosol] -> ADP [cytosol] + Ala Gln [cytosol] + H+ [cytosol] + Phosphate [cytosol]

178. Dipeptide transport via ABC system  ala his
   Ala His [extracellular space] + ATP [cytosol] + H2O [cytosol] -> ADP [cytosol] + Ala His [cytosol] + H+ [cytosol] + Phosphate [cytosol]

179. Dipeptide transport via ABC system  gly gln
   ATP [cytosol] + Gly Gln [extracellular space] + H2O [cytosol] -> ADP [cytosol] + Gly Gln [cytosol] + H+ [cytosol] + Phosphate [cytosol]

180. Djenkolate transporter via ABC system
   ATP [cytosol] + Djenkolate [extracellular space] + H2O [cytosol] -> ADP [cytosol] + Djenkolate [cytosol] + H+ [cytosol] + Phosphate [cytosol]

181. Ecotine transport in via ABC system
   ATP [cytosol] + Ectoine [extracellular space] + H2O [cytosol] -> ADP [cytosol] + Ectoine [cytosol] + H+ [cytosol] + Phosphate [cytosol]

182. Ethanesulfonate transport via ABC system
   ATP [cytosol] + Ethanesulfonate [extracellular space] + H2O [cytosol] -> ADP [cytosol] + Ethanesulfonate [cytosol] + H+ [cytosol] + Phosphate [cytosol]

183. Fructose 6 phosphate transport via phosphate antiport
   D-Fructose 6-phosphate [extracellular space] + 2 Phosphate [cytosol] -> D-Fructose 6-phosphate [cytosol] + 2 Phosphate [extracellular space]

184. Fructose 6-phosphate transport via diffusion (extracellular to cytoplasm)
   D-Fructose 6-phosphate [extracellular space] <-> D-Fructose 6-phosphate [cytosol]

185. Ferroxamine transport via ABC system
   ATP [cytosol] + Ferroxamine C25H46FeN6O8 [extracellular space] + H2O [cytosol] -> ADP [cytosol] + Ferroxamine C25H46FeN6O8 [cytosol] + H+ [cytosol] + Phosphate [cytosol]

186. Glucose 1 phosphate transport via phosphate antiport
   D-Glucose 1-phosphate [extracellular space] + 2 Phosphate [cytosol] -> D-Glucose 1-phosphate [cytosol] + 2 Phosphate [extracellular space]

187. Galactarate transport in via proton symport
   D Galactarate [extracellular space] + H+ [extracellular space] -> D Galactarate [cytosol] + H+ [cytosol]

188. Glyoxylate transport in via proton symport
   Glyoxylate [extracellular space] + H+ [extracellular space] -> Glyoxylate [cytosol] + H+ [cytosol]

189. Glycogen transport in
   Glycogen [extracellular space] -> Glycogen C6H10O5 [cytosol]

190. GMP transport inout via proton symport
   GMP [extracellular space] + H+ [extracellular space] <-> GMP [cytosol] + H+ [cytosol]

191. Hexanesulfonate transport via ABC system
   ATP [cytosol] + H2O [cytosol] + Hexanesulfonate [extracellular space] -> ADP [cytosol] + H+ [cytosol] + Hexanesulfonate [cytosol] + Phosphate [cytosol]

192. Hydroquinone transport inout via proton symport
   H+ [extracellular space] + Hydroquinone [extracellular space] <-> H+ [cytosol] + Hydroquinone [cytosol]

193. Cysteate transport via ABC system
   L-Cysteate [extracellular space] + ATP [cytosol] + H2O [cytosol] -> L-Cysteate [cytosol] + ADP [cytosol] + H+ [cytosol] + Phosphate [cytosol]

194. D malate transport in via proton symport
   H+ [extracellular space] + D-Malate [extracellular space] -> H+ [cytosol] + D-Malate [cytosol]

195. D-Malate transport (transport mechanism unknown - evidence from biolog data)
   D-Malate [extracellular space] <-> D-Malate [cytosol]

196. Namalate symporter
   L-Malate [extracellular space] + Sodium [extracellular space] -> L-Malate [cytosol] + Sodium [cytosol]

197. MAN6P transport inout via proton symport
   H+ [extracellular space] + D-Mannose 6-phosphate [extracellular space] <-> H+ [cytosol] + D-Mannose 6-phosphate [cytosol]

198. MOPS transport via ABC system
   ATP [cytosol] + H2O [cytosol] + MOPS [extracellular space] -> ADP [cytosol] + H+ [cytosol] + MOPS [cytosol] + Phosphate [cytosol]

199. Methanesulfonate transport via ABC system
   ATP [cytosol] + H2O [cytosol] + Methanesulfonate [extracellular space] -> ADP [cytosol] + H+ [cytosol] + Methanesulfonate [cytosol] + Phosphate [cytosol]

200. Phosphoenolpyruvate transport in via proton symport
   H+ [extracellular space] + Phosphoenolpyruvate [extracellular space] <-> H+ [cytosol] + Phosphoenolpyruvate [cytosol]

201. N-Acetyl-D-glucosamine transport via PEP:Pyr PTS
   N-Acetyl-D-glucosamine [extracellular space] + Phosphoenolpyruvate [cytosol] -> N-Acetyl-D-glucosamine 6-phosphate [cytosol] + Pyruvate [cytosol]

202. Maltotriose transport via PTS
   Maltotriose [extracellular space] + Phosphoenolpyruvate [cytosol] <-> malttr6p [cytosol] + Pyruvate [cytosol]

203. D-fructose transport via PEP:Pyr PTS
   D-Fructose [extracellular space] + Phosphoenolpyruvate [cytosol] -> D-Fructose 1-phosphate [cytosol] + Pyruvate [cytosol]

204. D-glucose transport via PEP:Pyr PTS
   D-Glucose [extracellular space] + Phosphoenolpyruvate [cytosol] -> D-Glucose 6-phosphate [cytosol] + Pyruvate [cytosol]

205. Lactose transport via PEP:Pyr PTS
   Lactose [extracellular space] + Phosphoenolpyruvate [cytosol] -> Lactose-6-phosphate [cytosol] + Pyruvate [cytosol]

206. Mannitol transport via PEP:Pyr PTS
   D-Mannitol [extracellular space] + Phosphoenolpyruvate [cytosol] -> D-Mannitol 1-phosphate [cytosol] + Pyruvate [cytosol]

207. D-Mannitol 1-phosphate transport (transport mechanism unknown - evidence from biolog data)
   D-Mannitol 1-phosphate [extracellular space] <-> D-Mannitol 1-phosphate [cytosol]

208. Sucrose transport via PEP:Pyr PTS
   Phosphoenolpyruvate [cytosol] + Sucrose [extracellular space] -> Pyruvate [cytosol] + Sucrose 6-phosphate [cytosol]

209. Cellobiose transport via PEP:Pyr PTS
   Cellobiose [extracellular space] + Phosphoenolpyruvate [cytosol] -> 6-Phospho-beta-D-glucosyl-(1,4)-D-glucose [cytosol] + Pyruvate [compartment p]

210. Maltose transport via PEP:Pyr PTS
   Maltose [extracellular space] + Phosphoenolpyruvate [cytosol] -> Maltose 6'-phosphate [cytosol] + Pyruvate [cytosol]

211. L-ascorbate transport via PEP:Pyr PTS
   L-Ascorbate [extracellular space] + Phosphoenolpyruvate [cytosol] -> L-ascorbate-6-phosphate [cytosol] + Pyruvate [cytosol]

212. Galactose transport via PTS
   D-Galactose [extracellular space] + Phosphoenolpyruvate [cytosol] -> D-Galactose 6-phosphate [cytosol] + Pyruvate [cytosol]

213. Galactitol transport via PEP:Pyr PTS
   Galactitol [extracellular space] + Phosphoenolpyruvate [cytosol] -> Galactitol 1-phosphate [cytosol] + Pyruvate [cytosol]

214. D-mannose transport via PEP:Pyr PTS
   D-Mannose [extracellular space] + Phosphoenolpyruvate [cytosol] -> D-Mannose 6-phosphate [cytosol] + Pyruvate [cytosol]